Alanine and Aspartate Metabolism in an organism or community that the file does not name
Subsystem of ML_bin_13_pep (JianfengLiu1/Biohydrogen_GEMs_iMeta), a genome-scale metabolic model of an organism or community that the file does not name. It holds 7 reactions and 10 genes.
The model file names no subsystems; reactions are grouped by the subsystem or pathway that their identifiers have in BiGG, VMH, KEGG or MetaCyc, so a group may be only a fragment of its pathway.

1. Alanine racemase (ALAR), EC 5.1.1.1
   L-Alanine ⇌ D-Alanine  (cytosol)
   Genes: ML_bin_13_GM001514 or ML_bin_13_GM001712 or ML_bin_13_GM001720

2. L-alanine transaminase (ALATA_L), EC 2.6.1.2
   2-Oxoglutarate + L-Alanine ⇌ L-Glutamate + Pyruvate  (cytosol)
   Genes: ML_bin_13_GM000404 or ML_bin_13_GM000424

3. Aspartate transaminase (ASPTA), EC 2.6.1.1
   2-Oxoglutarate + L-Aspartate ⇌ L-Glutamate + Oxaloacetate  (cytosol)
   Genes: ML_bin_13_GM000230 or ML_bin_13_GM001746

4. E L-alanine-alpha-keto acid aminotransferase (ASPTA6), EC 2.6.1.12
   L-Alanine + Oxaloacetate ⇌ L-Aspartate + Pyruvate  (cytosol)
   Genes: ML_bin_13_GM000608

5. Asparagine synthase (glutamine-hydrolysing) (ASNS1), EC 6.3.5.4
   L-Aspartate + ATP + L-Glutamine + H2O → AMP + L-Asparagine + L-Glutamate + H+ + Diphosphate  (cytosol)
   Genes: ML_bin_13_GM000247

6. Asparagine synthetase (ASNS2), EC 6.3.1.1, 6.3.5.4
   L-Aspartate + ATP + Ammonium → AMP + L-Asparagine + H+ + Diphosphate  (cytosol)
   Genes: ML_bin_13_GM000247

7. L-aspartate oxidase (ASPO1), EC 1.4.3.16, 1.4.3.2
   L-Aspartate + H2O + O2 → Hydrogen peroxide + Ammonium + Oxaloacetate  (cytosol)
   Genes: ML_bin_13_GM001759

Genes: ML_bin_13_GM001514, ML_bin_13_GM001712, ML_bin_13_GM001720, ML_bin_13_GM000404, ML_bin_13_GM000424, ML_bin_13_GM000247, ML_bin_13_GM001759, ML_bin_13_GM000230, ML_bin_13_GM001746, ML_bin_13_GM000608